thyroid hormone metabolism II (via conjugation and/or degradation) in an organism or community that the file does not name
Subsystem of iHsaEC21_clean (MSBIDynamics/HMPV-Host-VBOF), a genome-scale metabolic model of an organism or community that the file does not name. It holds 9 reactions and 13 genes.
The model file names no subsystems; reactions are grouped by the subsystem or pathway that their identifiers have in BiGG, VMH, KEGG or MetaCyc, so a group may be only a fragment of its pathway.

- 3,3',5-triiodothyroacetate + UDP-D-glucuronate ⇌ triiodothyroacetate ester glucuronide + UDP in the CCO-CYTOSOL. RXN-10618 (EC 2.4.1.17), encoded by UGT1A1 [G66_47652] or UGT1A6 [G66_47591] or UGT1A3 [G66_47559] or HS17724 or HS16233 or UGT1A4 [HS11970] or UGT1A5 [HS09519] or B3GAT2 [HS03557] or B3GAT1 [HS03272] or UGT2B11 [HS10271].
- 3,3',5-triiodothyroacetate + UDP-D-glucuronate ⇌ triiodothyroacetate ether glucuronide + UDP + H+ in the CCO-CYTOSOL. RXN-10619 (EC 2.4.1.17), encoded by UGT1A1 [G66_47652] or UGT1A6 [G66_47591] or UGT1A3 [G66_47559] or HS17724 or HS16233 or UGT1A4 [HS11970] or UGT1A5 [HS09519] or B3GAT2 [HS03557] or B3GAT1 [HS03272] or UGT2B11 [HS10271].
- 3,5,3'-triiodo-L-thyronine + UDP-D-glucuronate ⇌ 3,5,3'-triiodo-L-thyronine acyl beta-D-glucuronide + UDP + H+ in the CCO-CYTOSOL. RXN-10609 (EC 2.4.1.17), encoded by UGT1A1 [G66_47652] or UGT1A6 [G66_47591] or UGT1A3 [G66_47559] or HS17724 or HS16233 or UGT1A4 [HS11970] or UGT1A5 [HS09519] or B3GAT2 [HS03557] or B3GAT1 [HS03272] or UGT2B11 [HS10271].
- 3,5,3'-triiodo-L-thyronine + UDP-D-glucuronate ⇌ 3,5,3'-triiodo-L-thyronine phenolic beta-D-glucuronide + UDP + H+ in the CCO-CYTOSOL. RXN-10607 (EC 2.4.1.17), encoded by UGT1A1 [G66_47652] or UGT1A6 [G66_47591] or UGT1A3 [G66_47559] or HS17724 or HS16233 or UGT1A4 [HS11970] or UGT1A5 [HS09519] or B3GAT2 [HS03557] or B3GAT1 [HS03272] or UGT2B11 [HS10271] or UGT1A8 [HS10706].
- L-thyroxine + UDP-D-glucuronate ⇌ L-thyroxine acyl beta-D-glucuronide + UDP + H+ in the CCO-CYTOSOL. RXN-10608 (EC 2.4.1.17), encoded by UGT1A1 [G66_47652] or UGT1A6 [G66_47591] or UGT1A3 [G66_47559] or HS17724 or HS16233 or UGT1A4 [HS11970] or UGT1A5 [HS09519] or B3GAT2 [HS03557] or B3GAT1 [HS03272] or UGT2B11 [HS10271].
- L-thyroxine + UDP-D-glucuronate ⇌ L-thyroxine phenolic beta-D-glucuronide + UDP + H+ in the CCO-CYTOSOL. RXN-10606 (EC 2.4.1.17), encoded by UGT1A1 [G66_47652] or UGT1A6 [G66_47591] or UGT1A3 [G66_47559] or HS17724 or HS16233 or UGT1A4 [HS11970] or UGT1A5 [HS09519] or B3GAT2 [HS03557] or B3GAT1 [HS03272] or UGT2B11 [HS10271].
- L-thyroxine + 3'-Phosphoadenylyl sulfate ⇌ thyroxine sulfate + Adenosine 3',5'-bisphosphate + H+ in the CCO-CYTOSOL. RXN-10614 (EC 2.8.2.1), encoded by SULT1A2 [HS11091] or SULT1A1 [HS09898]. Rhea 26423.
- tetraiodothyroacetate + UDP-D-glucuronate ⇌ tetraiodothyroacetate ester glucuronide + UDP in the CCO-CYTOSOL. RXN-10617 (EC 2.4.1.17), encoded by UGT1A1 [G66_47652] or UGT1A6 [G66_47591] or UGT1A3 [G66_47559] or HS17724 or HS16233 or UGT1A4 [HS11970] or UGT1A5 [HS09519] or B3GAT2 [HS03557] or B3GAT1 [HS03272] or UGT2B11 [HS10271].
- tetraiodothyroacetate + UDP-D-glucuronate ⇌ tetraiodothyroacetate ether glucuronide + UDP + H+ in the CCO-CYTOSOL. RXN-10616 (EC 2.4.1.17), encoded by UGT1A1 [G66_47652] or UGT1A6 [G66_47591] or UGT1A3 [G66_47559] or HS17724 or HS16233 or UGT1A4 [HS11970] or UGT1A5 [HS09519] or B3GAT2 [HS03557] or B3GAT1 [HS03272] or UGT2B11 [HS10271].